Organism: Rattus norvegicus
Category: Metabolic

Description:
A triglyceride (TG, triacylglycerol, TAG, or triacylglyceride) is an ester derived from glycerol and three fatty acids. Triglycerides are the main constituents of body fat in humans and other animals, as well as vegetable fat. They are also present in the blood to enable the bidirectional transference of adipose fat and blood glucose from the liver, and are a major component of human skin oils (Wikipedia). De novo biosynthesis of triglycerides is also known as the phosphatidic acid pathway, and it is mainly associated with the liver and adipose tissue. All membrane-localized enzymes are coloured dark green in the image. First, dihydroxyacetone phosphate (or glycerone phosphate) from glycolysis is used by the cytosolic enzyme glycerol-3-phosphate dehydrogenase [NAD(+)] to synthesize sn-glycerol 3-phosphate. Second, the mitochondrial outer membrane enzyme glycerol-3-phosphate acyltransferase esterifies an acyl-group to the sn-1 position of sn-glycerol 3-phosphate to form 1-acyl-sn-glycerol 3-phosphate (lysophosphatidic acid or LPA). The next three steps are localized to the endoplasmic reticulum membrane. The enzyme 1-acyl-sn-glycerol-3-phosphate acyltransferase converts LPA into phosphatidic acid (1,2-diacyl-sn-glycerol 3-phosphate) by esterifying an acyl-group to the sn-2 position of the glycerol backbone. Next, magnesium-dependent phosphatidate phosphatase catalyzes the conversion of phosphatidic acid into diacylglycerol. Last, the enzyme diacylglycerol O-acyltransferase synthesizes triacylglycerol from diacylglycerol and a fatty acyl-CoA.

Proteins:
Glycerol-3-phosphate dehydrogenase [NAD(+)] (Gpd1l, D3ZAP9); Glycerol-3-phosphate acyltransferase 2, mitochondrial (Gpat2, D3ZI76); 1-acylglycerol-3-phosphate O-acyltransferase 1; Lipin 2; Diacylglycerol O-acyltransferase 1 (Dgat1, Q9ERM3)

Metabolites:
Clupanodonoyl-CoA; Coenzyme A; DG(20:3(8Z,11Z,14Z)/22:5(7Z,10Z,13Z,16Z,19Z)/0:0); Dihomo-gamma-Linolenoyl-CoA; Dihydroxyacetone phosphate; Glycerol 3-phosphate; Hydrogen Ion; LPA(20:3(8Z,11Z,14Z)/0:0); NAD; NADH; Nervonoyl-CoA; PA(20:3(8Z,11Z,14Z)/22:5(7Z,10Z,13Z,16Z,19Z)); Phosphate; TG(20:3(8Z,11Z,14Z)/22:5(7Z,10Z,13Z,16Z,19Z)/24:1(15Z)); Water

Reactions and transport:
1. NADH + Dihydroxyacetone phosphate + Hydrogen Ion => NAD + Glycerol 3-phosphate; enzyme: Glycerol-3-phosphate dehydrogenase [NAD(+)], cytoplasmic (Gpd1l)
2. Dihomo-gamma-Linolenoyl-CoA + Glycerol 3-phosphate => Coenzyme A + LPA(20:3(8Z,11Z,14Z)/0:0); enzyme: Glycerol-3-phosphate acyltransferase 2, mitochondrial (Gpat2)
3. Transport: LPA(20:3(8Z,11Z,14Z)/0:0) [Mitochondrial Outer Membrane] => LPA(20:3(8Z,11Z,14Z)/0:0) [Endoplasmic Reticulum Membrane]
4. Clupanodonoyl-CoA + LPA(20:3(8Z,11Z,14Z)/0:0) => Coenzyme A + PA(20:3(8Z,11Z,14Z)/22:5(7Z,10Z,13Z,16Z,19Z)); enzyme: 1-acylglycerol-3-phosphate O-acyltransferase 1
5. Water + PA(20:3(8Z,11Z,14Z)/22:5(7Z,10Z,13Z,16Z,19Z)) => Phosphate + DG(20:3(8Z,11Z,14Z)/22:5(7Z,10Z,13Z,16Z,19Z)/0:0); enzyme: Lipin 2
6. Nervonoyl-CoA + DG(20:3(8Z,11Z,14Z)/22:5(7Z,10Z,13Z,16Z,19Z)/0:0) => Coenzyme A + TG(20:3(8Z,11Z,14Z)/22:5(7Z,10Z,13Z,16Z,19Z)/24:1(15Z)); enzyme: Diacylglycerol O-acyltransferase (Dgat1)

Linked pathways:
Glycolysis via Dihydroxyacetone phosphate

Pathway: De Novo Triacylglycerol Biosynthesis TG(20:3(8Z,11Z,14Z)/22:5(7Z,10Z,13Z,16Z,19Z)/24:1(15Z)) (SMP0092054, PW093075)